Cysteine and methionine metabolism in Latilactobacillus curvatus
Subsystem of Latilactobacillus_curvatus_ELA204098_testmultiplegenomes (TheMEMOLab/SalmonMicrobialGenomeAtlas_SMGA), a genome-scale metabolic model of Latilactobacillus curvatus. It holds 6 reactions and 7 genes.
The model file names no subsystems; reactions are grouped by the subsystem or pathway that their identifiers have in BiGG, VMH, KEGG or MetaCyc, so a group may be only a fragment of its pathway.

reaction | equation | compartment | EC | gene rule | PMID
ATP L methionine S adenosyltransferase | ATP + H2O + L-Methionine => Phosphate + H+ + Diphosphate + S-Adenosyl-L-methionine | cytosol | 2.5.1.6 | Latilactobacillus_curvatus_ELA204098__testmultiplegenomes.RAST.CDS.312 | -
S Adenosyl L homocysteine homocysteinylribohydrolase | H2O + S-Adenosyl-L-homocysteine <=> Adenine + S-Ribosyl-L-homocysteine | cytosol | 3.2.2.9 | Latilactobacillus_curvatus_ELA204098__testmultiplegenomes.RAST.CDS.1014 | -
Methylthioadenosine methylthioribohydrolase | H2O + 5-Methylthioadenosine <=> Adenine + 5-Methylthio-D-ribose | cytosol | 3.2.2.16, 3.2.2.9 | Latilactobacillus_curvatus_ELA204098__testmultiplegenomes.RAST.CDS.1014 and Latilactobacillus_curvatus_ELA204098__testmultiplegenomes.RAST.CDS.1014 | -
3 Sulfino L alanine 4 carboxy lyase | H+ + 3-Sulfino-L-alanine <=> L-Alanine + Sulfur dioxide | cytosol | 4.1.1.12 | Latilactobacillus_curvatus_ELA204098__testmultiplegenomes.RAST.CDS.226 | -
L Cysteine 2 oxoglutarate aminotransferase | 2-Oxoglutarate + L-Cysteine <=> L-Glutamate + Mercaptopyruvate | cytosol | 2.6.1.1, 2.6.1.3 | Latilactobacillus_curvatus_ELA204098__testmultiplegenomes.RAST.CDS.747 or Latilactobacillus_curvatus_ELA204098__testmultiplegenomes.RAST.CDS.1750 | -
L methionine oxidized thioredoxin S oxidoreductase | H2O + L-Methionine + Oxidized thioredoxin <=> Reduced thioredoxin + L-Methionine Sulfoxide | cytosol | 1.8.4.13, 1.8.4.14 | Latilactobacillus_curvatus_ELA204098__testmultiplegenomes.RAST.CDS.1315 or Latilactobacillus_curvatus_ELA204098__testmultiplegenomes.RAST.CDS.1351 | -